Path2Models BMID000000141779: Phosphonate and phosphinate metabolism
Organism: Streptococcus pyogenes serotype M28 (strain MGAS6180)
1 reaction and 1 gene.
The model assigns no subsystems; reactions are grouped by the KEGG pathway of their KEGG reaction, so a group may be only a fragment of its pathway. Arrows are two-way because the pipeline did not curate directions.

- H2O + hydrogen phosphonatoacetate(2-) ⇌ H(+) + acetate + phosphate in the intracellular. Phosphonoacetate phosphonohydrolase (EC 3.11.1.2), encoded by M28_Spy0957.